Cardiolipin Biosynthesis CL(i-13:0/15:0/i-18:0/19:0) (SMP0680597)

Organism: Rattus norvegicus
Category: Metabolite Pathway / Metabolic
Propagated by homology from SMP0232889

Summary
Cardiolipin (CL) is an important component of the inner mitochondrial membrane where it constitutes about 20% of the total lipid composition. It is essential for the optimal function of numerous enzymes that are involved in mitochondrial energy metabolism (Wikipedia). Cardiolipin biosynthesis occurs mainly in the mitochondria, but there also exists an alternative synthesis route for CDP-diacylglycerol that takes place in the endoplasmic reticulum. This second route may supplement this pathway. All membrane-localized enzymes are coloured dark green in the image. First, dihydroxyacetone phosphate (or glycerone phosphate) from glycolysis is used by the cytosolic enzyme glycerol-3-phosphate dehydrogenase [NAD(+)] to synthesize sn-glycerol 3-phosphate. Second, the mitochondrial outer membrane enzyme glycerol-3-phosphate acyltransferase esterifies an acyl-group to the sn-1 position of sn-glycerol 3-phosphate to form 1-acyl-sn-glycerol 3-phosphate (lysophosphatidic acid or LPA). Third, the enzyme 1-acyl-sn-glycerol-3-phosphate acyltransferase converts LPA into phosphatidic acid (PA or 1,2-diacyl-sn-glycerol 3-phosphate) by esterifying an acyl-group to the sn-2 position of the glycerol backbone. PA is then transferred to the inner mitochondrial membrane to continue cardiolipin synthesis. Fourth, magnesium-dependent phosphatidate cytidylyltransferase catalyzes the conversion of PA into CDP-diacylglycerol. Fifth, CDP-diacylglycerol--glycerol-3-phosphate 3-phosphatidyltransferase synthesizes phosphatidylglycerophosphate (PGP). Sixth, phosphatidylglycerophosphatase and protein-tyrosine phosphatase dephosphorylates PGP to form phosphatidylglycerol (PG). Last, cardiolipin synthase catalyzes the synthesis of cardiolipin by transferring a phosphatidyl group from a second CDP-diacylglycerol to PG. It requires a divalent metal cation cofactor.

References
PMID 15057822, PMID 22673903, PMID 15489334, PMID 15632090